Nucleotides in an organism or community that the file does not name
Subsystem of SRR9220420.asm1 (Gibbons-Lab/2021_microbiome_course_data), a genome-scale metabolic model of an organism or community that the file does not name. It holds 5 reactions and 2 genes.
The model file names no subsystems; reactions are grouped by the subsystem or pathway that their identifiers have in BiGG, VMH, KEGG or MetaCyc, so a group may be only a fragment of its pathway.

- DAMP + DATP <-> 2 DADP in the cytosol. Adenylate kinase (d form), encoded by k141_22_14.
- H2O + 3'-Phosphoadenylyl sulfate -> Adenosine 5'-phosphosulfate + Phosphate in the cytosol. 3'-Phospho-5'-adenylyl sulfate 3'-phosphohydrolase (EC 3.1.3.7), no gene assigned.
- CMP + CTP <-> 2 CDP in the cytosol. Adenylate kinase, encoded by k141_22_14.
- CTP + DCMP <-> CDP + DCDP in the cytosol. Adenylate kinase, encoded by k141_22_14.
- ATP + DIDP; 2'-deoxyinosine-5'-diphosphate(3-) <-> ADP + DITP(4-) in the cytosol. Nucleoside-diphosphate kinase (ATP dIDP) (EC 2.7.4.6), encoded by k141_22_14 or k141_32_56.

Genes: k141_22_14, k141_32_56